One subsystem of A3R16 (sirno/niche_expansion_data), a genome-scale metabolic model of an organism or community that the file does not name: 27 reactions and 47 genes.
The model file names no subsystems; reactions are grouped by the subsystem or pathway that their identifiers have in BiGG, VMH, KEGG or MetaCyc, so a group may be only a fragment of its pathway.

- ADP [cytosol] + Phosphate [cytosol] + 4 H+ [periplasm] → ATP [cytosol] + 3 H+ [cytosol] + H2O [cytosol]. ATP synthase (four protons for one ATP) (periplasm) (EC 3.6.3.14), encoded by (SEED_fig_6666666_304718_peg_3235 and SEED_fig_6666666_304718_peg_3236 and SEED_fig_6666666_304718_peg_3237 and SEED_fig_6666666_304718_peg_3240 and SEED_fig_6666666_304718_peg_3241) or (SEED_fig_6666666_304718_peg_3234 and SEED_fig_6666666_304718_peg_3235 and SEED_fig_6666666_304718_peg_3236 and SEED_fig_6666666_304718_peg_3237 and SEED_fig_6666666_304718_peg_3238 and SEED_fig_6666666_304718_peg_3241) or (SEED_fig_6666666_304718_peg_3234 and SEED_fig_6666666_304718_peg_3235 and SEED_fig_6666666_304718_peg_3236 and SEED_fig_6666666_304718_peg_3237 and SEED_fig_6666666_304718_peg_3238 and SEED_fig_6666666_304718_peg_3239 and SEED_fig_6666666_304718_peg_3241).
- 2 H+ [cytosol] + 0.5 O2 [cytosol] + Ubiquinol-8 [cytosol] → H2O [cytosol] + Ubiquinone-8 [cytosol] + 2 H+ [periplasm]. Cytochrome oxidase bd (ubiquinol-8: 2 protons) (periplasm), encoded by SEED_fig_6666666_304718_peg_1455 or (SEED_fig_6666666_304718_peg_4202 and SEED_fig_6666666_304718_peg_4203).
- 0.5 O2 + Plastoquinol → H2O + Plastoquinone in the periplasm. Cytochrome oxidase bd (plastocianine-8  2 protons) (periplasm), encoded by SEED_fig_6666666_304718_peg_1455.
- Formate [cytosol] + 3 H+ [cytosol] + Ubiquinone-8 [cytosol] → CO2 [cytosol] + Ubiquinol-8 [cytosol] + 2 H+ [extracellular space]. Formate dehydrogenase (quinone-8: 2 protons) (EC 1.2.2.1), encoded by SEED_fig_6666666_304718_peg_959.
- Glycerol 3-phosphate + Ubiquinone-8 → Dihydroxyacetone phosphate + Ubiquinol-8 in the cytosol. Glycerol-3-phosphate dehydrogenase (ubiquinone-8), encoded by SEED_fig_6666666_304718_peg_1374 or SEED_fig_6666666_304718_peg_138.
- Glycerol 3-phosphate + Menaquinone 8 → Dihydroxyacetone phosphate + Menaquinol 8 in the cytosol. Glycerol-3-phosphate dehydrogenase (menaquinone-8), encoded by SEED_fig_6666666_304718_peg_138.
- Ubiquinone-8 [cytosol] + D-Glucose [extracellular space] + H2O [extracellular space] → Ubiquinol-8 [cytosol] + D-Gluconate [extracellular space] + H+ [extracellular space]. Glucose dehydrogenase (ubiquinone-8 as acceptor), encoded by SEED_fig_6666666_304718_peg_203.
- Ubiquinone-8 [cytosol] + D-Glucose [periplasm] + H2O [periplasm] → Ubiquinol-8 [cytosol] + D-Gluconate [periplasm] + H+ [periplasm]. Glucose dehydrogenase (ubiquinone-8 as acceptor) (periplasm), encoded by SEED_fig_6666666_304718_peg_203 or SEED_fig_6666666_304718_peg_3345.
- L-Lactate + Ubiquinone-8 → Pyruvate + Ubiquinol-8 in the cytosol. L-Lactate dehydrogenase (ubiquinone) (EC 1.1.2.3), encoded by SEED_fig_6666666_304718_peg_3026.
- L-Lactate + Menaquinone 8 → Menaquinol 8 + Pyruvate in the cytosol. L-Lactate dehydrogenase (menaquinone) (EC 1.1.2.3), encoded by SEED_fig_6666666_304718_peg_3026.
- H+ + Menaquinone 8 + NADH → Menaquinol 8 + NAD+ in the cytosol. NADH dehydrogenase (menaquinone-8 & 0 protons), encoded by SEED_fig_6666666_304718_peg_1072 or SEED_fig_6666666_304718_peg_2256.
- H+ + NADH + Ubiquinone-8 → NAD+ + Ubiquinol-8 in the cytosol. NADH dehydrogenase (ubiquinone-8 ), encoded by SEED_fig_6666666_304718_peg_1072.
- H+ + NADPH + Ubiquinone-8 → NADP+ + Ubiquinol-8 in the cytosol. NADPH Quinone Reductase (Ubiquinone-8), encoded by SEED_fig_6666666_304718_peg_1848.
- H+ + Menaquinone 8 + NADPH → Menaquinol 8 + NADP+ in the cytosol. NADPH Quinone Reductase (Menaquinone-8), encoded by SEED_fig_6666666_304718_peg_2256.
- NAD+ + NADPH → NADH + NADP+ in the cytosol. NAD transhydrogenase (EC 1.6.1.3), encoded by SEED_fig_6666666_304718_peg_356 or (SEED_fig_6666666_304718_peg_356 and SEED_fig_6666666_304718_peg_357) or (SEED_fig_6666666_304718_peg_356 and SEED_fig_6666666_304718_peg_358).
- 5 H+ + 3 NADH + Nitrite → 2 H2O + 3 NAD+ + Ammonium in the cytosol. Nitrite Reductase (NADH) (EC 1.7.1.4), encoded by SEED_fig_6666666_304718_peg_3914 or (SEED_fig_6666666_304718_peg_3914 and SEED_fig_6666666_304718_peg_3915).
- H+ + NADPH + Ubiquinone → NADP+ + Ubiquinol in the cytosol. QRr, encoded by SEED_fig_6666666_304718_peg_1007.
- FADH2 + Ubiquinone-8 → FAD + Ubiquinol-8 in the cytosol. Succinate dehyrdogenase, encoded by SEED_fig_6666666_304718_peg_2507 and SEED_fig_6666666_304718_peg_2508 and SEED_fig_6666666_304718_peg_2509 and SEED_fig_6666666_304718_peg_2510.
- Ubiquinone-8 + Succinate → Fumarate + Ubiquinol-8 in the cytosol. Succinate dehydrogenase (irreversible), encoded by SEED_fig_6666666_304718_peg_2510 or (SEED_fig_6666666_304718_peg_2507 and SEED_fig_6666666_304718_peg_2508 and SEED_fig_6666666_304718_peg_2509) or (SEED_fig_6666666_304718_peg_2507 and SEED_fig_6666666_304718_peg_2508 and SEED_fig_6666666_304718_peg_2510) or (SEED_fig_6666666_304718_peg_2507 and SEED_fig_6666666_304718_peg_2508 and SEED_fig_6666666_304718_peg_2509 and SEED_fig_6666666_304718_peg_2510).
- NADH [cytosol] + NADP+ [cytosol] + 2 H+ [extracellular space] → 2 H+ [cytosol] + NAD+ [cytosol] + NADPH [cytosol]. NAD(P) transhydrogenase (EC 1.6.1.1), encoded by SEED_fig_6666666_304718_peg_356 and SEED_fig_6666666_304718_peg_358.
- NADH [cytosol] + NADP+ [cytosol] + 2 H+ [periplasm] → 2 H+ [cytosol] + NAD+ [cytosol] + NADPH [cytosol]. NAD(P) transhydrogenase (periplasm) (EC 1.6.1.1), encoded by SEED_fig_6666666_304718_peg_356 or (SEED_fig_6666666_304718_peg_356 and SEED_fig_6666666_304718_peg_358).
- H+ + NADPH + Oxidized thioredoxin → NADP+ + Reduced thioredoxin in the cytosol. Thioredoxin reductase (NADPH) (EC 1.8.1.9), encoded by SEED_fig_6666666_304718_peg_1692 or SEED_fig_6666666_304718_peg_2194 or SEED_fig_6666666_304718_peg_2594 or SEED_fig_6666666_304718_peg_3434 or SEED_fig_6666666_304718_peg_454 or (SEED_fig_6666666_304718_peg_1692 and SEED_fig_6666666_304718_peg_2594) or (SEED_fig_6666666_304718_peg_2594 and SEED_fig_6666666_304718_peg_4119).
- 0.5 O2 + 2 Ferrocytochrome c C42H53FeN8O6S2 → H2O + 2 Ferricytochrome c in the cytosol. CYO1b, encoded by (SEED_fig_6666666_304718_peg_1025 and SEED_fig_6666666_304718_peg_1027 and SEED_fig_6666666_304718_peg_1028) or (SEED_fig_6666666_304718_peg_1025 and SEED_fig_6666666_304718_peg_1026 and SEED_fig_6666666_304718_peg_1027 and SEED_fig_6666666_304718_peg_1028) or (SEED_fig_6666666_304718_peg_2102 and SEED_fig_6666666_304718_peg_2103 and SEED_fig_6666666_304718_peg_2104 and SEED_fig_6666666_304718_peg_2105).
- 2 H+ [cytosol] + Ubiquinol-8 [cytosol] + 2 Ferricytochrome c [cytosol] → Ubiquinone-8 [cytosol] + 2 H+ [periplasm] + 2 Ferrocytochrome c C42H53FeN8O6S2 [cytosol]. CYO1 KT, encoded by SEED_fig_6666666_304718_peg_4708 and SEED_fig_6666666_304718_peg_4709 and SEED_fig_6666666_304718_peg_4710.
- 2-Demethylmenaquinol 8 [cytosol] + Dimethyl sulfoxide [extracellular space] → 2-Demethylmenaquinone 8 [cytosol] + Dimethyl sulfide [extracellular space] + H2O [extracellular space]. Dimethyl sulfoxide reductase (Demethylmenaquinol 8), no gene assigned.
- 2-Demethylmenaquinone 8 + Glycerol 3-phosphate → 2-Demethylmenaquinol 8 + Dihydroxyacetone phosphate in the cytosol. Glycerol-3-phosphate dehydrogenase (demethylmenaquinone-8) (EC 1.1.99.5), encoded by SEED_fig_6666666_304718_peg_138.
- 2-Demethylmenaquinone 8 + H+ + NADH → 2-Demethylmenaquinol 8 + NAD+ in the cytosol. NADH dehydrogenase (demethylmenaquinone-8 & 0 protons), encoded by SEED_fig_6666666_304718_peg_1072.

Genes: SEED_fig_6666666_304718_peg_3235, SEED_fig_6666666_304718_peg_3236, SEED_fig_6666666_304718_peg_3237, SEED_fig_6666666_304718_peg_3240, SEED_fig_6666666_304718_peg_3241, SEED_fig_6666666_304718_peg_3234, SEED_fig_6666666_304718_peg_3238, SEED_fig_6666666_304718_peg_3239, SEED_fig_6666666_304718_peg_1025, SEED_fig_6666666_304718_peg_1027, SEED_fig_6666666_304718_peg_1028, SEED_fig_6666666_304718_peg_1026, SEED_fig_6666666_304718_peg_2102, SEED_fig_6666666_304718_peg_2103, SEED_fig_6666666_304718_peg_2104, SEED_fig_6666666_304718_peg_2105, SEED_fig_6666666_304718_peg_4708, SEED_fig_6666666_304718_peg_4709, SEED_fig_6666666_304718_peg_4710, SEED_fig_6666666_304718_peg_1455, SEED_fig_6666666_304718_peg_4202, SEED_fig_6666666_304718_peg_4203, SEED_fig_6666666_304718_peg_959, SEED_fig_6666666_304718_peg_1374, SEED_fig_6666666_304718_peg_138, SEED_fig_6666666_304718_peg_203, SEED_fig_6666666_304718_peg_3345, SEED_fig_6666666_304718_peg_3026, SEED_fig_6666666_304718_peg_1072, SEED_fig_6666666_304718_peg_2256, SEED_fig_6666666_304718_peg_1848, SEED_fig_6666666_304718_peg_356, SEED_fig_6666666_304718_peg_357, SEED_fig_6666666_304718_peg_358, SEED_fig_6666666_304718_peg_3914, SEED_fig_6666666_304718_peg_3915, SEED_fig_6666666_304718_peg_1007, SEED_fig_6666666_304718_peg_2507, SEED_fig_6666666_304718_peg_2508, SEED_fig_6666666_304718_peg_2509, SEED_fig_6666666_304718_peg_2510, SEED_fig_6666666_304718_peg_1692, SEED_fig_6666666_304718_peg_2194, SEED_fig_6666666_304718_peg_2594, SEED_fig_6666666_304718_peg_3434, SEED_fig_6666666_304718_peg_454, SEED_fig_6666666_304718_peg_4119

Subsystem: Oxidative Phosphorylation